blankName (saracardoso/Metabolic_Models): Glycerolipid metabolism
Organism: Homo sapiens
74 reactions and 66 genes.

- glyceraldehyde + H+ + NADPH <-> glycerol + NADP+ in the cytosol. MAR00453 (EC 1.1.1.1, 1.1.1.2, 1.1.1.21, 1.1.1.72), encoded by AKR1B1 or AKR1A1 or ADH6 or ADH1A or ADH7 or ADH1B or ADH5 or AKR1B10 or ADH4 or ADH1C. PMID 11716357, 6753936, 6815419, 8916913, 9693960. KEGG R01041; MetaNetX MNXR95711.
- glyceraldehyde + H2O + NAD+ -> glycerate + 2 H+ + NADH in the cytosol. MAR00456 (EC 1.2.1.3), encoded by ALDH3A2 or ALDH2 or ALDH1B1 or ALDH9A1 or ALDH7A1. PMID 12705826, 170276, 6189823, 6285247, 8155713. KEGG R01752; MetaNetX MNXR100310. Closed in the default model.
- glycerol + NADP+ -> glyceraldehyde + H+ + NADPH in the mitochondria. MAR00458 (EC 1.1.1.1, 1.1.1.2, 1.1.1.21, 1.1.1.72), encoded by AKR1B1 or AKR1A1 or ADH6 or ADH1A or ADH7 or ADH1B or ADH5 or AKR1B10 or ADH4 or ADH1C. PMID 11716357, 6753936, 6815419, 8916913, 9693960. KEGG R01041; MetaNetX MNXR95711. Closed in the default model.
- glyceraldehyde + H2O + NAD+ -> glycerate + 2 H+ + NADH in the mitochondria. MAR00459 (EC 1.2.1.3), encoded by ALDH3A2 or ALDH2 or ALDH1B1 or ALDH9A1 or ALDH7A1. PMID 12705826, 170276, 6189823, 6285247, 8155713. KEGG R01752; MetaNetX MNXR100310. Closed in the default model.
- lauroyl-CoA + sn-glycerol-3-phosphate -> 1-acylglycerol-3P-laur + CoA in the cytosol. MAR00486 (EC 2.3.1.15), encoded by GPAM or GPAT3 or GPAT4 or GPAT2. PMID 12573444, 17170135, 17389595. Closed in the default model.
- sn-glycerol-3-phosphate + tridecanoyl-CoA -> 1-acylglycerol-3P-tridec + CoA in the cytosol. MAR00487 (EC 2.3.1.15), encoded by GPAM or GPAT3 or GPAT4 or GPAT2. PMID 12573444, 17170135, 17389595. Closed in the default model.
- myristoyl-CoA + sn-glycerol-3-phosphate -> 1-acylglycerol-3P-myrist + CoA in the cytosol. MAR00488 (EC 2.3.1.15), encoded by GPAM or GPAT3 or GPAT4 or GPAT2. PMID 12573444, 17170135, 17389595. Closed in the default model.
- (9E)-tetradecenoyl-CoA + sn-glycerol-3-phosphate -> 1-acylglycerol-3P-9-tetrade + CoA in the cytosol. MAR00489 (EC 2.3.1.15), encoded by GPAM or GPAT3 or GPAT4 or GPAT2. PMID 12573444, 17170135, 17389595. Closed in the default model.
- (7Z)-tetradecenoyl-CoA + sn-glycerol-3-phosphate -> 1-acylglycerol-3P-7-tetrade + CoA in the cytosol. MAR00490 (EC 2.3.1.15), encoded by GPAM or GPAT3 or GPAT4 or GPAT2. PMID 12573444, 17170135, 17389595. Closed in the default model.
- 5-tetradecenoyl-CoA + sn-glycerol-3-phosphate -> 1-acylglycerol-3P-5-tetrade + CoA in the cytosol. MAR00491 (EC 2.3.1.15), encoded by GPAM or GPAT3 or GPAT4 or GPAT2. PMID 12573444, 17170135, 17389595. Closed in the default model.
- pentadecanoyl-CoA + sn-glycerol-3-phosphate -> 1-acylglycerol-3P-pentade + CoA in the cytosol. MAR00492 (EC 2.3.1.15), encoded by GPAM or GPAT3 or GPAT4 or GPAT2. PMID 12573444, 17170135, 17389595. Closed in the default model.
- palmitoyl-CoA + sn-glycerol-3-phosphate -> 1-acylglycerol-3P-palm + CoA in the cytosol. MAR00493 (EC 2.3.1.15), encoded by GPAM or GPAT3 or GPAT4 or GPAT2. PMID 12573444, 17170135, 17389595. Closed in the default model.
- palmitoleoyl-CoA + sn-glycerol-3-phosphate -> 1-acylglycerol-3P-palmn + CoA in the cytosol. MAR00494 (EC 2.3.1.15), encoded by GPAM or GPAT3 or GPAT4 or GPAT2. PMID 12573444, 17170135, 17389595. Closed in the default model.
- 7-hexadecenoyl-CoA + sn-glycerol-3-phosphate -> 1-acylglycerol-3P-7-hexade + CoA in the cytosol. MAR00495 (EC 2.3.1.15), encoded by GPAM or GPAT3 or GPAT4 or GPAT2. PMID 12573444, 17170135, 17389595. Closed in the default model.
- heptadecanoyl-CoA + sn-glycerol-3-phosphate -> 1-acylglycerol-3P-heptade + CoA in the cytosol. MAR00496 (EC 2.3.1.15), encoded by GPAM or GPAT3 or GPAT4 or GPAT2. PMID 12573444, 17170135, 17389595. Closed in the default model.
- (10Z)-heptadecenoyl-CoA + sn-glycerol-3-phosphate -> 1-acylglycerol-3P-10-heptade + CoA in the cytosol. MAR00497 (EC 2.3.1.15), encoded by GPAM or GPAT3 or GPAT4 or GPAT2. PMID 12573444, 17170135, 17389595. Closed in the default model.
- 9-heptadecenoyl-CoA + sn-glycerol-3-phosphate -> 1-acylglycerol-3P-9-heptade + CoA in the cytosol. MAR00498 (EC 2.3.1.15), encoded by GPAM or GPAT3 or GPAT4 or GPAT2. PMID 12573444, 17170135, 17389595. Closed in the default model.
- sn-glycerol-3-phosphate + stearoyl-CoA -> 1-acylglycerol-3P-stea + CoA in the cytosol. MAR00499 (EC 2.3.1.15), encoded by GPAM or GPAT3 or GPAT4 or GPAT2. PMID 12573444, 17170135, 17389595. Closed in the default model.
- (13Z)-octadecenoyl-CoA + sn-glycerol-3-phosphate -> 1-acylglycerol-3P-13-octade + CoA in the cytosol. MAR00500 (EC 2.3.1.15), encoded by GPAM or GPAT3 or GPAT4 or GPAT2. PMID 12573444, 17170135, 17389595. Closed in the default model.
- cis-vaccenoyl-CoA + sn-glycerol-3-phosphate -> 1-acylglycerol-3P-cis-vac + CoA in the cytosol. MAR00501 (EC 2.3.1.15), encoded by GPAM or GPAT3 or GPAT4 or GPAT2. PMID 12573444, 17170135, 17389595. Closed in the default model.
- oleoyl-CoA + sn-glycerol-3-phosphate -> 1-acylglycerol-3P-ol + CoA in the cytosol. MAR00502 (EC 2.3.1.15), encoded by GPAM or GPAT3 or GPAT4 or GPAT2. PMID 12573444, 17170135, 17389595. Closed in the default model.
- (9E)-octadecenoyl-CoA + sn-glycerol-3-phosphate -> 1-acylglycerol-3P-9-octade + CoA in the cytosol. MAR00503 (EC 2.3.1.15), encoded by GPAM or GPAT3 or GPAT4 or GPAT2. PMID 12573444, 17170135, 17389595. Closed in the default model.
- (7Z)-octadecenoyl-CoA + sn-glycerol-3-phosphate -> 1-acylglycerol-3P-7-octade + CoA in the cytosol. MAR00504 (EC 2.3.1.15), encoded by GPAM or GPAT3 or GPAT4 or GPAT2. PMID 12573444, 17170135, 17389595. Closed in the default model.
- (6Z,9Z)-octadecadienoyl-CoA + sn-glycerol-3-phosphate -> 1-acylglycerol-3P-6,9-octa + CoA in the cytosol. MAR00505 (EC 2.3.1.15), encoded by GPAM or GPAT3 or GPAT4 or GPAT2. PMID 12573444, 17170135, 17389595. Closed in the default model.
- nonadecanoyl-CoA + sn-glycerol-3-phosphate -> 1-acylglycerol-3P-nanode + CoA in the cytosol. MAR00506 (EC 2.3.1.15), encoded by GPAM or GPAT3 or GPAT4 or GPAT2. Closed in the default model.
- eicosanoyl-CoA + sn-glycerol-3-phosphate -> 1-acylglycerol-3P-eico + CoA in the cytosol. MAR00507 (EC 2.3.1.15), encoded by GPAM or GPAT3 or GPAT4 or GPAT2. PMID 12573444, 17170135, 17389595. Closed in the default model.
- (13Z)-eicosenoyl-CoA + sn-glycerol-3-phosphate -> 1-acylglycerol-3P-13-eicose + CoA in the cytosol. MAR00508 (EC 2.3.1.15), encoded by GPAM or GPAT3 or GPAT4 or GPAT2. PMID 12573444, 17170135, 17389595. Closed in the default model.
- (11Z)-eicosenoyl-CoA + sn-glycerol-3-phosphate -> 1-acylglycerol-3P-11-eico + CoA in the cytosol. MAR00509 (EC 2.3.1.15), encoded by GPAM or GPAT3 or GPAT4 or GPAT2. PMID 12573444, 17170135, 17389595. Closed in the default model.
- 9-eicosenoyl-CoA + sn-glycerol-3-phosphate -> 1-acylglycerol-3P-9-eicose + CoA in the cytosol. MAR00510 (EC 2.3.1.15), encoded by GPAM or GPAT3 or GPAT4 or GPAT2. PMID 12573444, 17170135, 17389595. Closed in the default model.
- (8Z,11Z)-eicosadienoyl-CoA + sn-glycerol-3-phosphate -> 1-acylglycerol-3P-8,11-eico + CoA in the cytosol. MAR00511 (EC 2.3.1.15), encoded by GPAM or GPAT3 or GPAT4 or GPAT2. PMID 12573444, 17170135, 17389595. Closed in the default model.
- (5Z,8Z,11Z)-eicosatrienoyl-CoA + sn-glycerol-3-phosphate -> 1-acylglycerol-3P-5,8,11-eico + CoA in the cytosol. MAR00512 (EC 2.3.1.15), encoded by GPAM or GPAT3 or GPAT4 or GPAT2. PMID 12573444, 17170135, 17389595. Closed in the default model.
- heneicosanoyl-CoA + sn-glycerol-3-phosphate -> 1-acylglycerol-3P-heneico + CoA in the cytosol. MAR00513 (EC 2.3.1.15), encoded by GPAM or GPAT3 or GPAT4 or GPAT2. Closed in the default model.
- docosanoyl-CoA + sn-glycerol-3-phosphate -> 1-acylglycerol-3P-docosa + CoA in the cytosol. MAR00514 (EC 2.3.1.15), encoded by GPAM or GPAT3 or GPAT4 or GPAT2. PMID 12573444, 17170135, 17389595. Closed in the default model.
- (13Z)-docosenoyl-CoA + sn-glycerol-3-phosphate -> 1-acylglycerol-3P-13-docose + CoA in the cytosol. MAR00515 (EC 2.3.1.15), encoded by GPAM or GPAT3 or GPAT4 or GPAT2. PMID 12573444, 17170135, 17389595. Closed in the default model.
- (11Z)-docosenoyl-CoA + sn-glycerol-3-phosphate -> 1-acylglycerol-3P-11-docose + CoA in the cytosol. MAR00516 (EC 2.3.1.15), encoded by GPAM or GPAT3 or GPAT4 or GPAT2. PMID 12573444, 17170135, 17389595. Closed in the default model.
- sn-glycerol-3-phosphate + tricosanoyl-CoA -> 1-acylglycerol-3P-trico + CoA in the cytosol. MAR00517 (EC 2.3.1.15), encoded by GPAM or GPAT3 or GPAT4 or GPAT2. PMID 12573444, 17170135, 17389595. Closed in the default model.
- sn-glycerol-3-phosphate + tetracosanoyl-CoA -> 1-acylglycerol-3P-tetraco + CoA in the cytosol. MAR00518 (EC 2.3.1.15), encoded by GPAM or GPAT3 or GPAT4 or GPAT2. PMID 12573444, 17170135, 17389595. Closed in the default model.
- (15Z)-tetracosenoyl-CoA + sn-glycerol-3-phosphate -> 1-acylglycerol-3P-15-tetra + CoA in the cytosol. MAR00519 (EC 2.3.1.15), encoded by GPAM or GPAT3 or GPAT4 or GPAT2. PMID 12573444, 17170135, 17389595. Closed in the default model.
- hexacosanoyl-CoA + sn-glycerol-3-phosphate -> 1-acylglycerol-3P-hexacosa + CoA in the cytosol. MAR00520 (EC 2.3.1.15), encoded by GPAM or GPAT3 or GPAT4 or GPAT2. PMID 12573444, 17170135, 17389595. Closed in the default model.
- hexacosenoyl-CoA + sn-glycerol-3-phosphate -> 1-acylglycerol-3P-hexecose + CoA in the cytosol. MAR00521 (EC 2.3.1.15), encoded by GPAM or GPAT3 or GPAT4 or GPAT2. PMID 12573444, 17170135, 17389595. Closed in the default model.
- linolenoyl-CoA + sn-glycerol-3-phosphate -> 1-acylglycerol-3P-linolen + CoA in the cytosol. MAR00522 (EC 2.3.1.15), encoded by GPAM or GPAT3 or GPAT4 or GPAT2. PMID 12573444, 17170135, 17389595. Closed in the default model.
- (6Z,9Z,12Z,15Z)-octadecatetraenoyl-CoA + sn-glycerol-3-phosphate -> 1-acylglycerol-3P-6,9,12,15-octa + CoA in the cytosol. MAR00523 (EC 2.3.1.15), encoded by GPAM or GPAT3 or GPAT4 or GPAT2. PMID 12573444, 17170135, 17389595. Closed in the default model.
- (8Z,11Z,14Z,17Z)-eicosatetraenoyl-CoA + sn-glycerol-3-phosphate -> 1-acylglycerol-3P-8,11,14,17-eico + CoA in the cytosol. MAR00524 (EC 2.3.1.15), encoded by GPAM or GPAT3 or GPAT4 or GPAT2. PMID 12573444, 17170135, 17389595. Closed in the default model.
- (5Z,8Z,11Z,14Z,17Z)-eicosapentaenoyl-CoA + sn-glycerol-3-phosphate -> 1-acylglycerol-3P-5,8,11,14,17-eico + CoA in the cytosol. MAR00525 (EC 2.3.1.15), encoded by GPAM or GPAT3 or GPAT4 or GPAT2. PMID 12573444, 17170135, 17389595. Closed in the default model.
- (7Z,10Z,13Z,16Z,19Z)-docosapentaenoyl-CoA + sn-glycerol-3-phosphate -> 1-acylglycerol-3P-7,10,13,16,19-docosa + CoA in the cytosol. MAR00526 (EC 2.3.1.15), encoded by GPAM or GPAT3 or GPAT4 or GPAT2. PMID 12573444, 17170135, 17389595. Closed in the default model.
- (9Z,12Z,15Z,18Z,21Z)-tetracosapentaenoyl-CoA + sn-glycerol-3-phosphate -> 1-acylglycerol-3P-9,12,15,18,21-tetra + CoA in the cytosol. MAR00527 (EC 2.3.1.15), encoded by GPAM or GPAT3 or GPAT4 or GPAT2. PMID 12573444, 17170135, 17389595. Closed in the default model.
- (6Z,9Z,12Z,15Z,18Z,21Z)-tetracosahexaenoyl-CoA + sn-glycerol-3-phosphate -> 1-acylglycerol-3P-6,9,12,15,18,21-tetra + CoA in the cytosol. MAR00528 (EC 2.3.1.15), encoded by GPAM or GPAT3 or GPAT4 or GPAT2. PMID 12573444, 17170135, 17389595. Closed in the default model.
- (4Z,7Z,10Z,13Z,16Z,19Z)-docosahexaenoyl-CoA + sn-glycerol-3-phosphate -> 1-acylglycerol-3P-4,7,10,13,16,19-doco + CoA in the cytosol. MAR00529 (EC 2.3.1.15), encoded by GPAM or GPAT3 or GPAT4 or GPAT2. PMID 12573444, 17170135, 17389595. Closed in the default model.
- (11Z,14Z,17Z)-eicosatrienoyl-CoA + sn-glycerol-3-phosphate -> 1-acylglycerol-3P-11,14,17-eico + CoA in the cytosol. MAR00530 (EC 2.3.1.15), encoded by GPAM or GPAT3 or GPAT4 or GPAT2. PMID 12573444, 17170135, 17389595. Closed in the default model.
- 13,16,19-docosatrienoyl-CoA + sn-glycerol-3-phosphate -> 1-acylglycerol-3P-13,16,19-doco + CoA in the cytosol. MAR00531 (EC 2.3.1.15), encoded by GPAM or GPAT3 or GPAT4 or GPAT2. PMID 12573444, 17170135, 17389595. Closed in the default model.
- 10,13,16,19-docosatetraenoyl-CoA + sn-glycerol-3-phosphate -> 1-acylglycerol-3P-10,13,16,19-doco + CoA in the cytosol. MAR00532 (EC 2.3.1.15), encoded by GPAM or GPAT3 or GPAT4 or GPAT2. PMID 12573444, 17170135, 17389595. Closed in the default model.
- 12,15,18,21-tetracosatetraenoyl-CoA + sn-glycerol-3-phosphate -> 1-acylglycerol-3P-12,15,18,21-tetra + CoA in the cytosol. MAR00533 (EC 2.3.1.15), encoded by GPAM or GPAT3 or GPAT4 or GPAT2. PMID 12573444, 17170135, 17389595. Closed in the default model.
- linoleoyl-CoA + sn-glycerol-3-phosphate -> 1-acylglycerol-3P-lin + CoA in the cytosol. MAR00534 (EC 2.3.1.15), encoded by GPAM or GPAT3 or GPAT4 or GPAT2. PMID 12573444, 17170135, 17389595. Closed in the default model.
- gamma-linolenoyl-CoA + sn-glycerol-3-phosphate -> 1-acylglycerol-3P-gamma-lin + CoA in the cytosol. MAR00535 (EC 2.3.1.15), encoded by GPAM or GPAT3 or GPAT4 or GPAT2. PMID 12573444, 17170135, 17389595. Closed in the default model.
- dihomo-gamma-linolenoyl-CoA + sn-glycerol-3-phosphate -> 1-acylglycerol-3P-dihomo-gamma + CoA in the cytosol. MAR00536 (EC 2.3.1.15), encoded by GPAM or GPAT3 or GPAT4 or GPAT2. PMID 12573444, 17170135, 17389595. Closed in the default model.
- arachidonyl-CoA + sn-glycerol-3-phosphate -> 1-acylglycerol-3P-arach + CoA in the cytosol. MAR00537 (EC 2.3.1.15), encoded by GPAM or GPAT3 or GPAT4 or GPAT2. PMID 12573444, 17170135, 17389595. Closed in the default model.
- (7Z,10Z,13Z,16Z)-docosatetraenoyl-CoA + sn-glycerol-3-phosphate -> 1-acylglycerol-3P-7,10,13,16-docosa + CoA in the cytosol. MAR00538 (EC 2.3.1.15), encoded by GPAM or GPAT3 or GPAT4 or GPAT2. PMID 12573444, 17170135, 17389595. Closed in the default model.
- (9Z,12Z,15Z,18Z)-tetracosatetraenoyl-CoA + sn-glycerol-3-phosphate -> 1-acylglycerol-3P-9,12,15,18-tetraco + CoA in the cytosol. MAR00539 (EC 2.3.1.15), encoded by GPAM or GPAT3 or GPAT4 or GPAT2. PMID 12573444, 17170135, 17389595. Closed in the default model.
- (6Z,9Z,12Z,15Z,18Z)-tetracosapentaenoyl-CoA + sn-glycerol-3-phosphate -> 1-acylglycerol-3P-6,9,12,15,18-tetraco + CoA in the cytosol. MAR00540 (EC 2.3.1.15), encoded by GPAM or GPAT3 or GPAT4 or GPAT2. PMID 12573444, 17170135, 17389595. Closed in the default model.
- (4Z,7Z,10Z,13Z,16Z)-docosapentaenoyl-CoA + sn-glycerol-3-phosphate -> 1-acylglycerol-3P-4,7,10,13,16-docosa + CoA in the cytosol. MAR00541 (EC 2.3.1.15), encoded by GPAM or GPAT3 or GPAT4 or GPAT2. PMID 12573444, 17170135, 17389595. Closed in the default model.
- (11Z,14Z)-eicosadienoyl-CoA + sn-glycerol-3-phosphate -> 1-acylglycerol-3P-11,14-eicosa + CoA in the cytosol. MAR00542 (EC 2.3.1.15), encoded by GPAM or GPAT3 or GPAT4 or GPAT2. PMID 12573444, 17170135, 17389595. Closed in the default model.
- (13Z,16Z)-docosadienoyl-CoA + sn-glycerol-3-phosphate -> 1-acylglycerol-3P-13,16-docosa + CoA in the cytosol. MAR00543 (EC 2.3.1.15), encoded by GPAM or GPAT3 or GPAT4 or GPAT2. PMID 12573444, 17170135, 17389595. Closed in the default model.
- 10,13,16-docosatrienoyl-CoA + sn-glycerol-3-phosphate -> 1-acylglycerol-3P-10,13,16-docosa + CoA in the cytosol. MAR00544 (EC 2.3.1.15), encoded by GPAM or GPAT3 or GPAT4 or GPAT2. PMID 12573444, 17170135, 17389595. Closed in the default model.
- 1-acylglycerol-LD-TG1 pool + ATP -> ADP + H+ + 1-acylglycerol-3P pool in the cytosol. MAR00673 (EC 2.7.1.94), encoded by AGK. KEGG R02757; MetaNetX MNXR107708. Closed in the default model.
- 1-acylglycerol-3P pool + acyl-CoA pool -> CoA + phosphatidate-LD-TAG pool in the cytosol. MAR00588 (EC 2.3.1.51), encoded by ABHD5 or AGPAT4 or MBOAT2 or AGPAT5 or AGPAT3 or AGPAT2 or MBOAT1 or LCLAT1 or AGPAT1. PMID 16620771. KEGG R02241.
- H2O + phosphatidate-LD-TAG pool -> 1,2-diacylglycerol-LD-TAG pool + Pi in the cytosol. MAR00596 (EC 3.1.3.4), encoded by PLPP1 or LPIN2 or PLPPR2 or PLPPR4 or PLPPR3 or LPIN3 or LPIN1 or PLPP2 or PLPP5 or PLPP3 or PLPP4. PMID 15258914, 8403799. KEGG R02239.
- 1-acylglycerol-LD-PC pool + ATP -> ADP + H+ + 1-acylglycerol-3P pool in the cytosol. MAR00674 (EC 2.7.1.94), encoded by AGK. KEGG R02757. Closed in the default model.
- 1-acylglycerol-LD-PE pool + ATP -> ADP + H+ + 1-acylglycerol-3P pool in the cytosol. MAR00675 (EC 2.7.1.94), encoded by AGK. KEGG R02757. Closed in the default model.
- 1-acylglycerol-LD-PS pool + ATP -> ADP + H+ + 1-acylglycerol-3P pool in the cytosol. MAR00676 (EC 2.7.1.94), encoded by AGK. KEGG R02757. Closed in the default model.
- 1-acylglycerol-LD-PI pool + ATP -> ADP + H+ + 1-acylglycerol-3P pool in the cytosol. MAR00677 (EC 2.7.1.94), encoded by AGK. KEGG R02757.
- 1-acylglycerol-LD-SM pool + ATP -> ADP + H+ + 1-acylglycerol-3P pool in the cytosol. MAR00678 (EC 2.7.1.94), encoded by AGK. KEGG R02757. Closed in the default model.
- ethanolamine-phosphate + H2O -> acetaldehyde + H+ + NH3 + Pi in the cytosol. MAR04296 (EC 4.2.3.2), encoded by ETNPPL. PMID 5498429. Rhea 17890, 17889; KEGG R00748; MetaNetX MNXR105311. Closed in the default model.
- DHAP + H2O -> glycerone + Pi in the extracellular. MAR04390 (EC 3.1.3.1), encoded by ALPL or ALPP or ALPG or ALPI. PMID 1730777, 3042787. KEGG R01010; MetaNetX MNXR95764. Closed in the default model.
- H2O + PC-LD pool -> 2-lysolecithin pool + H+ + fatty acid pool in the lysosome. MAR05254 (EC 3.1.1.4), encoded by PLA2G10 or PLA2G3 or PLA2G4C or PLA2G4A or PLA2G2D or PLA2G12A or PLA2G5 or PLA2G12B or PLA2G2F or PLA2G4D or PLB1 or PLA2G4F or JMJD7-PLA2G4B or PLA2G1B or PLAAT3 or PLA2G6 or PLA2G2C or PLA2G4E or PLA2G2A or PLA2G2E or PLA2G4B. PMID 11275266, 14744027, 7356635. KEGG R01315. Closed in the default model.

Genes: AKR1B1, AKR1A1, ADH6, ADH1A, ADH7, ADH1B, ADH5, AKR1B10, ADH4, ADH1C, ALDH3A2, ALDH2, ALDH1B1, ALDH9A1, ALDH7A1, GPAM, GPAT3, GPAT4, GPAT2, ABHD5, AGPAT4, MBOAT2, AGPAT5, AGPAT3, AGPAT2, MBOAT1, LCLAT1, AGPAT1, PLPP1, LPIN2, PLPPR2, PLPPR4, PLPPR3, LPIN3, LPIN1, PLPP2, PLPP5, PLPP3, PLPP4, AGK, ETNPPL, ALPL, ALPP, ALPG, ALPI, PLA2G10, PLA2G3, PLA2G4C, PLA2G4A, PLA2G2D, PLA2G12A, PLA2G5, PLA2G12B, PLA2G2F, PLA2G4D, PLB1, PLA2G4F, JMJD7-PLA2G4B, PLA2G1B, PLAAT3, PLA2G6, PLA2G2C, PLA2G4E, PLA2G2A, PLA2G2E, PLA2G4B